Carboxydothermus hydrogenoformans Z-2901 SEED model (ModelSEED/ProjectNotebooks): Pyruvate metabolism I: anaplerotic reactions, PEP
Organism: Carboxydothermus hydrogenoformans
4 reactions and 5 genes.

1. (S)-Malate:NADP+ oxidoreductase(oxaloacetate-decarboxylating) (rxn00161), EC 1.1.1.38
   NADP + L-Malate -> NADPH + CO2 + Pyruvate  (cytosol)
   Genes: peg.1411

2. ATP:pyruvate,orthophosphate phosphotransferase (rxn00151), EC 2.7.9.1
   ATP + Phosphate + Pyruvate + H+ <-> PPi + AMP + Phosphoenolpyruvate  (cytosol)
   Genes: peg.833

3. ATP:pyruvate O2-phosphotransferase (rxn00148), EC 2.7.1.40
   ATP + Pyruvate <-> ADP + Phosphoenolpyruvate  (cytosol)
   Genes: peg.1190

4. Pyruvate:carbon-dioxide ligase (ADP-forming) (rxn00250), EC 6.4.1.1
   ATP + Pyruvate + H2CO3 <-> ADP + Phosphate + Oxaloacetate + H+  (cytosol)
   Genes: peg.1685 and peg.1686